One subsystem of AGORA2 Clostridioides difficile CIP 107932, a genome-scale metabolic model of Clostridioides difficile CIP 107932, version 2.01: 13 reactions and 21 genes.

1. arabinose-5-phosphate isomerase, EC 5.3.1.13
   D-ribulose 5-phosphate(2-) <-> D-Arabinose 5-phosphate  (cytosol)
   Genes: EAA_RS0214940 or EAA_RS0218275

2. altronate hydrolase, EC 4.2.1.7
   D-Altronate -> 2-Dehydro-3-deoxy-D-gluconate + H2O  (cytosol)
   Genes: EAA_RS0214465 or WP_009891186.1

3. L-arabinose isomerase, EC 5.3.1.4
   L-arabinose <-> L-Ribulose  (cytosol)
   Genes: EAA_RS0212495

4. ATP:D-galacturonate 1-phosphotransferase
   ATP + D-Galacturonate <-> ADP + D-Galacturonate 1-phosphate  (cytosol)
   Genes: EAA_RS0202805

5. glucuronate isomerase (D-glucuronate), EC 5.3.1.12
   D-glucuronate <-> D-Fructuronate  (cytosol)
   Genes: WP_009889406.1

6. glucuronate isomerase (D-galacturonate), EC 5.3.1.12
   D-Galacturonate <-> D-Tagaturonate  (cytosol)
   Genes: WP_009889406.1

7. lacaldehyde reductase (R-propane-1,2-diol forming), EC 1.1.1.77
   H+ + (R)-lactaldehyde + NADH <-> (R)-propane-1,2-diol + NAD+  (cytosol)
   Genes: WP_009891310.1

8. Lacaldehyde reductase (R-propane-1,2-diol forming), NADPH, EC 1.1.1.21
   H+ + (R)-lactaldehyde + NADPH <-> (R)-propane-1,2-diol + NADP+  (cytosol)
   Genes: EAA_RS0209530

9. L-ribulose-5-phosphate 3-epimerase, EC 5.1.3.22, 5.-.-.-
   L-Ribulose 5-phosphate <-> L-Xylulose 5-phosphate  (cytosol)
   Genes: 499176.4.1865_38.peg or 499176.4.2135_38.peg or 499176.4.2697_38.peg

10. L-ribulose-phosphate 4-epimerase, EC 5.1.3.4
   L-Ribulose 5-phosphate <-> D-xylulose 5-phosphate(2-)  (cytosol)
   Genes: WP_009890474.1 or WP_009887826.1 or EAA_RS0211405

11. UDP galactose:undecaprenyl-phosphate galactose phosphotransferase
   Undecaprenyl phosphate + UDP-D-galactose(2-) <-> alpha-D-Galactosyl-diphosphoundecaprenol + UMP  (cytosol)
   Genes: EAA_RS0213960

12. UDPglucoseNAD+ oxidoreductase, EC 1.1.1.22
   H2O + 2 NAD+ + UDPglucose <-> 3 H+ + 2 NADH + UDP-D-glucuronate  (cytosol)
   Genes: EAA_RS0213900

13. xylose isomerase, EC 5.3.1.5
   aldehydo-D-xylose <-> D-xylulose  (cytosol)
   Genes: (EAA_RS0215115 or WP_009891378.1) or (WP_003435635.1 or EAA_RS0216520)

Genes: EAA_RS0214940, EAA_RS0218275, EAA_RS0214465, WP_009891186.1, EAA_RS0212495, EAA_RS0202805, WP_009889406.1, WP_009891310.1, EAA_RS0209530, 499176.4.1865_38.peg, 499176.4.2135_38.peg, 499176.4.2697_38.peg, WP_009890474.1, WP_009887826.1, EAA_RS0211405, EAA_RS0213960, EAA_RS0213900, EAA_RS0215115, WP_009891378.1, WP_003435635.1, EAA_RS0216520

Subsystem: Pentose and glucuronate interconversions